Cardiolipin Biosynthesis CL(14:1(11Z)/22:1(11Z)/14:1(11Z)/22:1(11Z)) (PW010335)

Organism: Saccharomyces cerevisiae S288C
Source: YMDB

Reactions of these enzymes among the pathway's metabolites
1. PA(14:1(11Z)/22:1(11Z)) + Hydrogen Ion + Cytidine triphosphate => Pyrophosphate + CDP-DG(16:0/16:0); enzyme: Phosphatidate cytidylyltransferase (CDS1), Phosphatidate cytidylyltransferase, mitochondrial (TAM41)
2. CDP-DG(16:0/16:0) + Glycerol 3-phosphate => PGP(14:1(11Z)/22:1(11Z)) + Hydrogen Ion + Cytidine monophosphate; enzyme: CDP-diacylglycerol--glycerol-3-phosphate 3-phosphatidyltransferase (PGS1)
3. PGP(14:1(11Z)/22:1(11Z)) + Water => Phosphate + PG(14:1(11Z)/22:1(11Z)); enzyme: Phosphatidylglycerophosphatase GEP4, mitochondrial (GEP4)
4. PG(14:1(11Z)/22:1(11Z)) + CDP-DG(16:0/16:0) => Cytidine monophosphate + Hydrogen Ion + CL(14:1(11Z)/22:1(11Z)/14:1(11Z)/22:1(11Z)); enzyme: Cardiolipin synthase (CRD1)
5. CL(14:1(11Z)/22:1(11Z)/14:1(11Z)/22:1(11Z)) => 1-MLCL(0:0/16:0/16:0/16:0); enzyme: Cld1p (N1P9W4)
6. 2-MLCL(16:0/16:0/16:0/0:0) => CL(14:1(11Z)/22:1(11Z)/14:1(11Z)/22:1(11Z)); enzyme: Taz1p (N1NWI7)

Proteins
Probable 1-acyl-sn-glycerol-3-phosphate acyltransferase (SLC1, YDL052C, P33333); Glycerol-3-phosphate O-acyltransferase 1 (GPT1, YBL011W, P32784); Glycerol-3-phosphate O-acyltransferase 2 (GPT2, YKR067W, P36148); Lysophospholipid acyltransferase (ALE1, YOR175C, Q08548); CDP-diacylglycerol--glycerol-3-phosphate 3-phosphatidyltransferase (PGS1, YCL004W, P25578); Phosphatidate cytidylyltransferase (CDS1, YBR029C, P38221); Cardiolipin synthase (CRD1, YDL142C, Q07560); Lipase 5 (TGL5, YOR081C, Q12043); Lipase 4 (TGL4, YKR089C, P36165); Phosphatidylglycerophosphatase GEP4, mitochondrial (GEP4, YHR100C, P38812); Taz1p (N1NWI7); Cld1p (N1P9W4); Mitochondrial distribution and morphology protein 35 (MDM35, YKL053C-A, O60200); Mitochondrial distribution and morphology protein 10 (MDM10, YAL010C, P18409); Maintenance of mitochondrial morphology protein 1 (MMM1, YLL006W, P41800); Mitochondrial distribution and morphology protein 34 (MDM34, YGL219C, P53083); Phosphatidate cytidylyltransferase, mitochondrial (TAM41, YGR046W, P53230); Protein UPS1, mitochondrial (UPS1, YLR193C, Q05776); Lysophosphatidic acid:oleoyl-CoA acyltransferase 1 (LOA1, YPR139C, Q06508); Mitochondrial distribution and morphology protein 12 (MDM12, YOL009C, Q92328)

Metabolites
Coenzyme A; Glycerol 3-phosphate; Pyrophosphate; LPA(16:0/0:0); Cytidine triphosphate; Palmityl-CoA; Dihydroxyacetone phosphate; Cytidine monophosphate; NADPH; NADP; hexadec-2-enoyl-CoA; palmitoyl-CoA; hydron; water; phosphate; PA(16:0/16:1(9Z)); CL(14:1(11Z)/22:1(11Z)/14:1(11Z)/22:1(11Z)); 1-MLCL(0:0/16:0/16:0/16:0); 2-MLCL(16:0/16:0/16:0/0:0); CDP-DG(16:0/16:0); PA(14:1(11Z)/22:1(11Z)); PGP(14:1(11Z)/22:1(11Z)); PG(14:1(11Z)/22:1(11Z)); Glycerone phosphate